pyruvate fermentation to butanol I in Acutalibacter muris
Subsystem of KB18 (AGStecher/OMM12-Resource), a genome-scale metabolic model of Acutalibacter muris. It holds 8 reactions and 5 genes.

reaction | equation | compartment | EC | gene rule | PMID
Ethanol:NADP+ oxidoreductase | NADP + Ethanol <=> H+ + NADPH + Acetaldehyde | cytosol | 1.1.1.2 | QQR29447_1 or QQR31850_1 | -
Glycerol:NADP+ oxidoreductase | NADP + Glycerol <=> H+ + NADPH + D-Glyceraldehyde | cytosol | 1.1.1.2 | QQR29447_1 or QQR31850_1 | -
butanal:NAD+ oxidoreductase (CoA-acylating) | NAD + CoA + Butanal <=> H+ + NADH + Butyryl-CoA | cytosol | 1.2.1.57 | QQR29307_1 | -
butanal:NADP+ oxidoreductase (CoA-acylating) | NADP + CoA + Butanal <=> H+ + NADPH + Butyryl-CoA | cytosol | 1.2.1.57 | QQR29307_1 | -
indole-3-ethanol:NADP+ oxidoreductase | NADP + Tryptophol <=> H+ + NADPH + Indoleacetaldehyde | cytosol | 1.1.1.2 | QQR29447_1 or QQR31850_1 | -
6-Hydroxyhexanoate:NADP+ oxidoreductase | NADP + 6-Hydroxyhexanoate <=> H+ + NADPH + 6-Oxohexanoate | cytosol | 1.1.1.2 | QQR29447_1 or QQR31850_1 | -
pyruvate ferredoxin oxidoreductase | CO2 + H+ + Acetyl-CoA + 2 Reducedferredoxin <=> Pyruvate + CoA + 2 Oxidizedferredoxin | cytosol | 1.2.7.1 | - | -
2-oxobutanoate:ferredoxin 2-oxidoreductase (CoA-propionylating) | CoA + 2-Oxobutyrate + 2 Oxidizedferredoxin => CO2 + H+ + Propionyl-CoA + 2 Reducedferredoxin | cytosol | 1.2.7.7 | QQR29670_1 and QQR32127_1 | -

Genes: QQR29447_1, QQR31850_1, QQR29307_1, QQR29670_1, QQR32127_1